40545.0 (lanl/friendlyNets): Fatty acid elongation
Organism: Sutterella wadsworthensis
6 reactions and 1 gene.
The model file names no subsystems; reactions are grouped by the subsystem or pathway that their identifiers have in BiGG, VMH, KEGG or MetaCyc, so a group may be only a fragment of its pathway.

reaction | equation | compartment | EC | gene rule | PMID
(S)-Hydroxydecanoyl-CoA hydro-lyase | (S)-Hydroxydecanoyl-CoA <-> (2E)-Decenoyl-CoA + H2O | cytosol | 4.2.1.17, 4.2.1.74 | QQS89667.1 | -
(S)-3-Hydroxydodecanoyl-CoA hydro-lyase | (S)-3-Hydroxydodecanoyl-CoA <-> (2E)-Dodecenoyl-CoA + H2O | cytosol | 4.2.1.17, 4.2.1.74 | QQS89667.1 | -
(S)-3-Hydroxyhexadecanoyl-CoA hydro-lyase | (S)-3-Hydroxyhexadecanoyl-CoA <-> (2E)-Hexadecenoyl-CoA + H2O | cytosol | 4.2.1.17, 4.2.1.74 | QQS89667.1 | -
(S)-Hydroxyoctanoyl-CoA hydro-lyase | (S)-Hydroxyoctanoyl-CoA <-> (2E)-Octenoyl-CoA + H2O | cytosol | 4.2.1.17, 4.2.1.74 | QQS89667.1 | -
(S)-3-Hydroxytetradecanoyl-CoA hydro-lyase | (S)-3-Hydroxytetradecanoyl-CoA <-> (2E)-Tetradecenoyl-CoA + H2O | cytosol | 4.2.1.17, 4.2.1.74 | QQS89667.1 | -
(S)-Hydroxyhexanoyl-CoA hydro-lyase | (S)-Hydroxyhexanoyl-CoA <-> (2E)-Hexenoyl-CoA + H2O | cytosol | 4.2.1.-, 4.2.1.17, 4.2.1.74 | QQS89667.1 | -